Sphingolipid metabolism in Homo sapiens
Subsystem of model_modified (SysBioChalmers/EnzymeConstrained_humanModels), a genome-scale metabolic model of Homo sapiens. It holds 87 reactions and 91 genes.

reaction | equation | compartment | EC | gene rule | PMID
HMR_0735 | ceramide pool + PC-LD pool → 1,2-diacylglycerol-LD-TAG pool + SM pool | Golgi apparatus | 2.7.8.27 | SGMS2 or SGMS1 | 17449912, 14976195, 14685263, 4339164, 4817756
HMR_0738 | H+ + palmitoyl-CoA + serine → 3-dehydrosphinganine + CO2 + CoA | cytosol | 2.3.1.50 | SPTLC1 and SPTLC2 and SPTLC3 | 17023427, 9363775, 17331073, 11242114, 10722674, 12704216, 1317856
HMR_0741 | 3-dehydrosphinganine + H+ + NADPH → NADP+ + sphinganine | cytosol | 1.1.1.102 | KDSR | 15328338, 1317856
HMR_0744 | ATP + sphinganine → ADP + H+ + sphinganine-1-phosphate | cytosol | 2.7.1.91 | SPHK2 or SPHK1 | 10947957, 10751414, 10802064, 11410609, 2061324
HMR_0746 | H2O + sphinganine-1-phosphate → Pi + sphinganine | cytosol | 3.1.3.4 | PLPP1 or LPIN2 or LPIN3 or LPIN1 | 12411432, 12815058, 7575445
HMR_0750: Sphingosine N-Acyltransferase | acyl-CoA-LD-SM pool + sphinganine → CoA + dihydroceramide pool + H+ | cytosol | 2.3.1.24 | CERS5 or CERS2 or CERS6 | 16793762, 16100120, 18165233, 1317856, 9655376
HMR_0715 | dihydroceramide pool + H+ + NADPH + O2 → H2O + NADP+ + phytoceramide pool | cytosol | 1.14.-.- | DEGS1 | 15063729
HMR_0716 | H+ + H2O + phytoceramide pool → fatty acid-LD-SM pool + phytosphingosine | cytosol | 3.5.1.23 | ACER3 or ASAH1 or ASAH2 | 11356846
HMR_0753: Ceramidase | dihydroceramide pool + H+ + H2O ⇌ fatty acid-LD-SM pool + sphinganine | cytosol | 3.5.1.23 | ACER3 or ASAH1 or ASAH2 | 12133002, 4475632, 5810070
HMR_0754 | dihydroceramide pool + H+ + NADPH + O2 → ceramide pool + 2 H2O + NADP+ | cytosol | 1.14.-.- | DEGS1 | 11937514, 9188692, 16137923, 9312549, 9677340, 8449895, 10880336, 10722759
HMR_0736 | ceramide pool + PC-LD pool → 1,2-diacylglycerol-LD-TAG pool + SM pool | cytosol | 2.7.8.27 | SGMS2 or SGMS1 | 17449912, 14685263, 19233134, 4339164, 4817756, 17982138
HMR_0795: Sphingomyelin Phosphodiesterase | H2O + SM pool → ceramide pool + H+ + phosphocholine | cytosol | 3.1.4.12 | SMPD2 or SMPD4 or SMPD1 | 10823942, 12885774, 37279
HMR_0758: Sphingosine N-Acyltransferase | ceramide pool + CoA + H+ → acyl-CoA-LD-SM pool + sphingosine | cytosol | 2.3.1.24 | CERS5 or CERS2 or CERS6 | 17713573, 1317856, 9655376
HMR_0773 | ATP + sphingosine → ADP + H+ + sphingosine-1-phosphate | cytosol | 2.7.1.91 | SPHK2 or SPHK1 | 10947957, 10751414, 10802064, 11410609, 2061324
HMR_0775 | H2O + sphingosine-1-phosphate → Pi + sphingosine | cytosol | 3.1.3.4 | PLPP1 or LPIN2 or LPIN3 or LPIN1 | 9705349
HMR_0779 | sphingosine-1-phosphate → ethanolamine-phosphate + hexadecenal | cytosol | 4.1.2.27 | SGPL1 | 18558101, 11018465, 2061324, 5432798
HMR_0748 | ethanolamine-phosphate + hexadecanal → sphinganine-1-phosphate | cytosol | 4.1.2.27 | SGPL1 | 8558101, 11018465, 2061324, 5432798
HMR_0781 | H+ + hexadecenal + NADPH → hexadecanal + NADP+ | cytosol | 1.3.1.27 | - | -
HMR_0760 | ATP + ceramide pool → ADP + ceramide-1P pool + H+ | cytosol | 2.7.1.138 | CERK | 11956206
HMR_0767: Phosphatidate Phosphatase | ceramide-1P pool + H2O → ceramide pool + Pi | cytosol | 3.1.3.4 | PLPP1 or LPIN2 or PLPPR2 or LPIN3 or LPIN1 or PLPP5 or PLPP4 | 8403799
HMR_0761: Ceramide Glucosyltransferase | ceramide pool + UDP-glucose → glucosylceramide pool + H+ + UDP | cytosol | 2.4.1.80 | UGCG | 10856719
HMR_0762 | glucosylceramide pool + H2O → ceramide pool + glucose | cytosol | 3.2.1.45 | GBA2 or GBA1 | 12133002, 4475632, 5810070
SPHMDAc: Sphingomyelin Deacylase | H2O + SM pool → sphingosylphosphorylcholine + R Total | cytosol | - | - | 12069827
HMR_8246 | H2O + sphingosylphosphorylcholine → H+ + phosphocholine + sphingosine | cytosol | 3.1.4.12 | SMPD2 or SMPD4 or SMPD1 | -
HMR_8219 | dihydroceramide pool + NADP+ → ceramide pool + H+ + NADPH | cytosol | - | DEGS1 | -
HMR_8220 | dihydroceramide pool + FAD → ceramide pool + FADH2 | cytosol | - | DEGS1 | -
HMR_0783: Phosphatidate Phosphatase | H2O + sphingosine-1-phosphate → Pi + sphingosine | extracellular | 3.1.3.4 | PLPP1 | 9705349
HMR_8148 | LacCer pool + UDP-galactose → globotriaosylceramide + H+ + UDP | Golgi apparatus | 2.4.1.228 | A4GALT | -
HMR_8149 | globotriaosylceramide + UDP-N-acetyl-D-galactosamine → globoside + H+ + UDP | Golgi apparatus | 2.4.1.79 | B3GALNT1 | -
HMR_8150 | globoside + UDP-galactose → galactosylgloboside + H+ + UDP | Golgi apparatus | 2.4.1.- | B3GALT5 | -
HMR_8155 | CMP-N-acetylneuraminate + galactosylgloboside → CMP + H+ + sialyl-galactosylgloboside | Golgi apparatus | 2.4.99.4 | ST3GAL1 or ST3GAL4 or ST3GAL2 | -
HMR_8198 | globoside + UDP-N-acetyl-D-galactosamine → alpha-GalNAc-globoside + H+ + UDP | Golgi apparatus | 2.4.1.88 | GBGT1 | -
HMR_8165 | LacCer pool + UDP-N-acetyl-D-galactosamine → GA2 + H+ + UDP | Golgi apparatus | 2.4.1.92 | B4GALNT1 | -
HMR_8166 | GA2 + UDP-galactose → GA1 + H+ + UDP | Golgi apparatus | 2.4.1.62 | B3GALT4 | -
HMR_8167 | CMP-N-acetylneuraminate + GA1 → CMP + GM1b + H+ | Golgi apparatus | 2.4.99.4 | ST3GAL1 or ST3GAL4 or ST3GAL2 | -
HMR_8168 | CMP-N-acetylneuraminate + GM1b → CMP + GD1alpha + H+ | Golgi apparatus | 2.4.99.-, 2.4.99.7 | ST6GALNAC4 or ST6GALNAC6 | -
HMR_8180 | CMP-N-acetylneuraminate + GD3 → CMP + GT3 + H+ | Golgi apparatus | 2.4.99.- | ST8SIA5 | -
HMR_8192 | GT3 + UDP-N-acetyl-D-galactosamine → GT2 + H+ + UDP | Golgi apparatus | 2.4.1.92 | B4GALNT1 | -
HMR_8228 | acetyl-CoA + GT3 → 9-O-acetylated-GT3 + CoA | Golgi apparatus | - | SLC33A1 | -
HMR_8184 | CMP-N-acetylneuraminate + LacCer pool → CMP + GM3 + H+ | Golgi apparatus | 2.4.99.9 | ST3GAL5 | -
HMR_8190 | GM3 + UDP-N-acetyl-D-galactosamine → GM2 + UDP | Golgi apparatus | 2.4.1.92 | B4GALNT1 | -
HMR_8185 | GM2 + UDP-galactose → GM1 + UDP | Golgi apparatus | 2.4.1.62 | B3GALT4 | -
HMR_8188 | CMP-N-acetylneuraminate + GM1 → CMP + GD1a | Golgi apparatus | 2.4.99.4 | ST3GAL1 or ST3GAL4 or ST3GAL2 | -
HMR_8175 | CMP-N-acetylneuraminate + GD1a → CMP + GT1aalpha + H+ | Golgi apparatus | 2.4.99.- | ST6GALNAC6 | -
HMR_8191 | GD3 + UDP-N-acetyl-D-galactosamine → GD2 + H+ + UDP | Golgi apparatus | 2.4.1.92 | B4GALNT1 | -
HMR_8186 | GD2 + UDP-galactose → GD1b + H+ + UDP | Golgi apparatus | 2.4.1.62 | B3GALT4 | -
HMR_8189 | CMP-N-acetylneuraminate + GD1b → CMP + GT1b + H+ | Golgi apparatus | 2.4.99.4 | ST3GAL1 or ST3GAL4 or ST3GAL2 | -
HMR_8178 | CMP-N-acetylneuraminate + GT1b → CMP + GQ1balpha + H+ | Golgi apparatus | 2.4.99.- | ST6GALNAC6 | -
HMR_8201 | alpha-GalNAc-globoside + H+ + UDP → globoside + UDP-N-acetyl-D-galactosamine | lysosome | 3.2.1.49 | NAGA | -
HMR_8206 | D-galactosyl-N-acylsphingosine + PAPS → H+ + PAP + sulfatide galactocerebroside | Golgi apparatus | 2.8.2.11 | GAL3ST1 | -
HMR_8209 | H2O + sulfatide galactocerebroside → D-galactosyl-N-acylsphingosine + H+ + sulfate | lysosome | - | ARSA | -
HMR_8211 | ceramide pool + H+ + H2O → fatty acid-LD-TG1 pool + sphingosine | lysosome | - | ASAH1 | -
HMR_8212 | digalactosylceramide + PAPS → digalactosylceramidesulfate + H+ + PAP | Golgi apparatus | 2.8.2.11 | GAL3ST1 | -
HMR_8217 | digalactosylceramide + H2O → D-galactosyl-N-acylsphingosine + galactose | lysosome | 3.2.1.22 | GLA | -
HMR_8224 | acetyl-CoA + GD3 → 9-O-acetylated-GD3 + CoA | cytosol | - | SLC33A1 | -
HMR_8226 | acetyl-CoA + GD3 → 9-O-acetylated-GD3 + CoA | Golgi apparatus | - | SLC33A1 | -
HMR_8227 | acetyl-CoA + GT3 → 9-O-acetylated-GT3 + CoA | cytosol | - | SLC33A1 | -
HMR_8233 | H2O + sphinganine-1-phosphate → Pi + sphinganine | endoplasmic reticulum | 3.1.3.- | SGPP1 | -
HMR_8235 | H2O + sphingosine-1-phosphate → Pi + sphingosine | endoplasmic reticulum | 3.1.3.- | SGPP1 | -
HMR_8238 | H2O + sphingosine-1-phosphate → ethanolamine-phosphate + H+ + palmitate | endoplasmic reticulum | 4.1.2.27 | SGPL1 | -
HMR_8248 | ceramide pool + UDP-glucose → glucosylceramide pool + H+ + UDP | endoplasmic reticulum | 2.4.1.80 | UGCG | -
HMR_0765: HMR 0765 | glucosylceramide pool + UDP-galactose → H+ + LacCer pool + UDP | endoplasmic reticulum | 2.4.1.- | GLT8D1 or B4GALT7 or PIGV or PIGB or POMGNT1 or B4GALT1 or UGGT2 or GALNT7 or B4GALT2 or B4GALT6 or PIGZ or B4GALT4 or STT3A or UGGT1 or PIGM or OGT or B4GALT5 or B4GALT3 or B3GALNT2 or POGLUT1 or STT3B or MGAT5B or B3GNT2 or POFUT3 or QTGAL or B3GNT4 or B3GNT5 or B4GALNT4 or B3GALT5 or B3GLCT or FUT4 or POFUT4 or B3GNT9 | 10856719
ASAH1: N-Acylsphingosine Amidohydrolase | ceramide pool + H2O → sphingosine + R Total | lysosome | 3.5.1.23 | ASAH1 | 8955159
GALGT1: Beta-1, 4 N-Acetylgalactosaminyltransferase | UDP-N-acetyl-D-galactosamine + Galactosyl Glucosyl Ceramide → GA2 + H+ + UDP | Golgi apparatus | 2.4.1.92 | B4GALNT1 | 1601877, 8702839
ACER11r: Alkaline Ceramidase 1 (Acer1) Or Alkaline Ceramidase 3 (Acer3) | ceramide pool + H2O → sphingosine + R Total | endoplasmic reticulum | - | ACER3 | -
ACER22g: Alkaline Ceramidase 2 (Acer2) Or Alkaline Ceramidase 3 (Acer3) | H2O + dihydroceramide pool → R Total + sphinganine | Golgi apparatus | - | ACER3 | -
BGAL1l: Beta-Galactosidase, Lysosomal | H2O + Ganglioside Gm1 → galactose + N-Acetyl-Beta-D-Galactosaminyl-(1->4)-[Alpha-N-Acetylneuraminosyl-(2->3)]-Beta-D-Galactosyl-Beta-D-Glucosyl-(1<->1)-Ceramide Anion | lysosome | - | CTSA or GALNS or GLB1 or GM2A or PSAP or NEU1 | -
HEXA1l: Hexosaminidase A, Lysosomal | H2O + N-Acetyl-Beta-D-Galactosaminyl-(1->4)-[Alpha-N-Acetylneuraminosyl-(2->3)]-Beta-D-Galactosyl-Beta-D-Glucosyl-(1<->1)-Ceramide Anion → GM3 + N-acetylgalactosamine | lysosome | - | HEXB and GM2A and HEXA | -
NEU11l: Sialidase, Lysosomal (Neu1) | GM3 + H2O → N-acetylneuraminate + Galactosyl Glucosyl Ceramide | lysosome | - | CTSA and GALNS and GLB1 and NEU1 | -
BGAL2l: Beta-Galactosidase, Lysosomal | H2O + GA1 → galactose + GA2 | lysosome | - | CTSA or GALNS or GLB1 or GM2A or PSAP or NEU1 | -
HEXAHBl: Hexosaminidase A;Lysosomal Or Hexosaminidase B;Lysosomal | H2O + GA2 → N-acetylgalactosamine + Galactosyl Glucosyl Ceramide | lysosome | - | (HEXB and GM2A and HEXA) or (HEXB and GM2A) | -
BGAL3l: Beta-Galactosidase, Lysosomal | H2O + GD1b → galactose + GD2 | lysosome | - | GLB1 | -
HEXA2l: Hexosaminidase A, Lysosomal | H2O + GD2 → N-acetylgalactosamine + GD3 | lysosome | - | HEXB and HEXA | -
GLA2l: Alpha-Galactosidase, Lysosomal | globotriaosylceramide + H2O → galactose + Galactosyl Glucosyl Ceramide | lysosome | - | GLA and PSAP | -
NEU32e: Sialidase, Plasma Membrane (Neu3) | H2O + GD1a → N-acetylneuraminate + Ganglioside Gm1 | extracellular | - | NEU3 | -
NEU35e: Sialidase, Plasma Membrane (Neu3) | H2O + GD3 → N-acetylneuraminate + GM3 | extracellular | - | NEU3 | -
NEU31e: Sialidase, Plasma Membrane (Neu3) | H2O + GM3 → N-acetylneuraminate + Galactosyl Glucosyl Ceramide | extracellular | - | NEU3 | -
BGAL1e: Beta-Galactosidase, Plasma Membrane | H2O + Galactosyl Glucosyl Ceramide → galactose + glucosylceramide pool | extracellular | - | GLB1 | -
HMR_0766 | galactose + glucosylceramide pool → H2O + LacCer pool | extracellular | 3.2.1.23 | GLB1L or GLB1 | 12133002, 4475632, 5810070
GBA2e: Beta-Glucosidase, Plasma Membrane (Gba2) | glucosylceramide pool + H2O → glucose + ceramide pool | extracellular | - | GBA2 | -
SMS21e: Sphingomyelin Synthase 2 | PC-LD pool + ceramide pool → 1,2-diacylglycerol-LD-TAG pool + SM pool | extracellular | - | SGMS2 | -
NEU36e: Sialidase, Plasma Membrane (Neu3) | GQ1b + H2O → N-acetylneuraminate + GT1b | extracellular | - | NEU3 | -
NEU34e: Sialidase, Plasma Membrane (Neu3) | H2O + GT1b → N-acetylneuraminate + GD1b | extracellular | - | NEU3 | -
NEU33e: Sialidase, Plasma Membrane (Neu3) | H2O + GD1b → N-acetylneuraminate + Ganglioside Gm1 | extracellular | - | NEU3 | -
NEU37e: Sialidase, Plasma Membrane (Neu3) | H2O + GD2 → N-acetylneuraminate + N-Acetyl-Beta-D-Galactosaminyl-(1->4)-[Alpha-N-Acetylneuraminosyl-(2->3)]-Beta-D-Galactosyl-Beta-D-Glucosyl-(1<->1)-Ceramide Anion | extracellular | - | NEU3 | -
HEXA3e: Hexosaminidase A, Plasma Membrane | H2O + N-Acetyl-Beta-D-Galactosaminyl-(1->4)-[Alpha-N-Acetylneuraminosyl-(2->3)]-Beta-D-Galactosyl-Beta-D-Glucosyl-(1<->1)-Ceramide Anion → N-acetylgalactosamine + GM3 | extracellular | - | HEXB and GM2A and HEXA | -
NEU39e: Sialidase, Plasma Membrane (Neu3) | H2O + GM1b → N-acetylneuraminate + GA1 | extracellular | - | NEU3 | -

Genes: DEGS1, ACER3, ASAH1, ASAH2, SGMS2, SGMS1, SPTLC1, SPTLC2, SPTLC3, KDSR, SPHK2, SPHK1, PLPP1, LPIN2, LPIN3, LPIN1, SGPL1, CERS5, CERS2, CERS6, CERK, UGCG, GBA2, GBA1, GLT8D1, B4GALT7, PIGV, PIGB, POMGNT1, B4GALT1, UGGT2, GALNT7, B4GALT2, B4GALT6, PIGZ, B4GALT4, STT3A, UGGT1, PIGM, OGT, B4GALT5, B4GALT3, B3GALNT2, POGLUT1, STT3B, MGAT5B, B3GNT2, POFUT3, QTGAL, B3GNT4, B3GNT5, B4GALNT4, B3GALT5, B3GLCT, FUT4, POFUT4, B3GNT9, GLB1L, GLB1, PLPPR2, PLPP5, PLPP4, SMPD2, SMPD4, SMPD1, A4GALT, B3GALNT1, ST3GAL1, ST3GAL4, ST3GAL2, B4GALNT1, B3GALT4, ST6GALNAC4, ST6GALNAC6, ST8SIA5, ST3GAL5, GBGT1, NAGA, GAL3ST1, ARSA, GLA, SLC33A1, SGPP1, CTSA, GALNS, GM2A, PSAP, NEU1, HEXB, HEXA, NEU3